One subsystem of SRR9220450.asm1 (Gibbons-Lab/2021_microbiome_course_data), a genome-scale metabolic model of an organism or community that the file does not name: 11 reactions and 9 genes.
The model file names no subsystems; reactions are grouped by the subsystem or pathway that their identifiers have in BiGG, VMH, KEGG or MetaCyc, so a group may be only a fragment of its pathway.

reaction | equation | compartment | EC | gene rule | PMID
Salicin 6-phosphate glucohydrolase | H2O + Salicin 6-phosphate ⇌ 2-(Hydroxymethyl)phenol + Beta D glucose 6 phosphate | cytosol | - | k141_118_254 | -
Acylphosphatase (2) | Acetyl phosphate + H2O → Acetate + H+ + Phosphate | cytosol | - | k141_25_47 | -
Acetyl-CoA synthetase | Acetate + ATP + Coenzyme A → Acetyl-CoA + AMP + Diphosphate | cytosol | - | k141_109_64 | -
Isocitrate:NADP+ oxidoreductase (decarboxylating) | Isocitrate + Nicotinamide adenine dinucleotide phosphate ⇌ H+ + Nicotinamide adenine dinucleotide phosphate - reduced + Oxalosuccinate | cytosol | - | k141_92_110 | -
Oxalosuccinate carboxy-lyase (2-oxoglutarate-forming) | H+ + Oxalosuccinate → 2-Oxoglutarate + CO2 | cytosol | - | k141_92_110 | -
Lactate-quinone oxidoreductase | L-Lactate + Menaquinone 7 → Menaquinol 7 + Pyruvate | cytosol | - | k141_96_42 | -
Pyruvate:menaquinone oxidoreductase | H2O + Menaquinone 7 + Pyruvate → Acetate + CO2 + Menaquinol 7 | cytosol | - | k141_56_12 | -
Malate dehydrogenase (menaquinone 7 as acceptor) | L-Malate + Menaquinone 7 → Menaquinol 7 + Oxaloacetate | cytosol | - | k141_96_42 | -
Phosphofructokinase (s7p) | ATP + Sedoheptulose 7-phosphate → ADP + Sedoheptulose 1,7-bisphosphate + H+ | cytosol | - | k141_71_47 | -
Glyceraldehyde-3-phosphate dehydrogenase | Glyceraldehyde 3-phosphate + Nicotinamide adenine dinucleotide + Phosphate → 3-Phospho-D-glyceroyl phosphate + Nicotinamide adenine dinucleotide - reduced + H+ | cytosol | - | k141_9_48 | -
Glyceraldehyde-3-phosphate dehydrogenase (NADP) | 3-Phospho-D-glyceroyl phosphate + Nicotinamide adenine dinucleotide phosphate - reduced + H+ → Glyceraldehyde 3-phosphate + Nicotinamide adenine dinucleotide phosphate + Phosphate | cytosol | - | k141_118_226 | -

Subsystem: Energy Production and Conversion